# Mycolic acid biosynthesis - Escherichia coli O157:H7 EDL933 (EHEC)
KEGG pathway ece00074
Organism: Escherichia coli O157:H7 EDL933 (EHEC) (Prokaryotes > Bacteria > Enterobacteria > Escherichia)
Derived from the reference map by orthology, which does not show that the pathway is active here.
Class: Metabolism > Lipid metabolism

## Reactions
* Malonyl-CoA + Acyl-carrier protein => Malonyl-[acyl-carrier protein]. Malonyl-CoA + Acyl-carrier protein <=> CoA + Malonyl-[acyl-carrier protein] (R01626, EC 2.3.1.39). Catalysed by [acyl-carrier-protein] S-malonyltransferase: fabD (Z1731).
* Apo-[acyl-carrier protein] => Acyl-carrier protein. CoA + Apo-[acyl-carrier protein] <=> Adenosine 3',5'-bisphosphate + Acyl-carrier protein (R01625, EC 2.7.8.7). Catalysed by holo-[acyl-carrier protein] synthase: Z1544, acpS (Z3844); enterobactin synthetase component D / holo-[acyl-carrier protein] synthase: entD (Z0723).

## Other genes on the map
* Z1547: putative acyl-carrier protein [K02078]
* acpP (Z1733): acyl carrier protein [K02078]
* Z4853: putative acyl carrier protein [K02078]
* Z4854: putative acyl carrier protein [K02078]
